Cardiolipin Biosynthesis CL(15:1(11Z)/15:1(9Z)/18:0/20:1(11Z)) (SMP0011124, PW011982)

Organism: Saccharomyces cerevisiae
Category: Metabolic

Reactions and transport
1. Hydrogen Ion + Glycerone phosphate + NADPH => NADP + Glycerol 3-phosphate
2. (2E)-Hexadecenoyl-CoA + Glycerol 3-phosphate => Coenzyme A + 1-palmitoylglycerol 3-phosphate; catalysed by Glycerol-3-phosphate O-acyltransferase (GPT2, SCT1)
3. Palmityl-CoA + 1-palmitoylglycerol 3-phosphate => Coenzyme A + PA(15:1(11Z)/15:1(9Z)); catalysed by oleoyl-CoA: lysophosphatidate acyltransferase (LOA1, ALE1, TGL4, SLC1, TGL5)
4. Transport: PA(15:1(11Z)/15:1(9Z)) [Endoplasmic Reticulum] => PA(15:1(11Z)/15:1(9Z)) [Mitochondrial Outer Membrane]; transporter: ERMES COMPLEX (MMM1, MDM12, MDM10, MDM34)
5. Transport: PA(15:1(11Z)/15:1(9Z)) [Mitochondrial Outer Membrane] => PA(15:1(11Z)/15:1(9Z)) [Inner Membrane]; transporter: Ups1/Mdm35p heterodimer (UPS1, MDM35)
6. Cytidine triphosphate + PA(15:1(11Z)/15:1(9Z)) + Hydrogen Ion => CDP-DG(15:1(11Z)/15:1(9Z)) + Pyrophosphate; catalysed by Phosphatidate cytidylyltransferase (CDS1, TAM41); EC 2.7.7.41
7. CDP-DG(15:1(11Z)/15:1(9Z)) + Glycerol 3-phosphate => Cytidine monophosphate + Hydrogen Ion + PGP(15:1(11Z)/15:1(9Z)); catalysed by CDP-diacylglycerol--glycerol-3-phosphate 3-phosphatidyltransferase (PGS1); EC 2.7.8.5
8. Water + PGP(15:1(11Z)/15:1(9Z)) => PG(15:1(11Z)/15:1(9Z)) + Phosphate; catalysed by Phosphatidylglycerophosphatase GEP4, mitochondrial (GEP4); EC 3.1.3.27
9. PG(15:1(11Z)/15:1(9Z)) + CDP-DG(18:0/20:1(11Z)) => Cytidine monophosphate + Hydrogen Ion + CL(15:1(11Z)/15:1(9Z)/18:0/20:1(11Z)); catalysed by Cardiolipin synthase (CMP-forming) (CRD1); EC 2.7.8.41
10. CL(15:1(11Z)/15:1(9Z)/18:0/20:1(11Z)) => CL(15:1(11Z)/15:1(9Z)/18:0/20:1(11Z)) (the change is not specified)
11. CL(15:1(11Z)/15:1(9Z)/18:0/20:1(11Z)) => 1-MLCL(0:0/16:0/16:0/16:0); catalysed by lipase Cldp1 (CENPK1137D_3078)
12. 1-MLCL(0:0/16:0/16:0/16:0) => 2-MLCL(16:0/16:0/16:0/0:0)
13. 2-MLCL(16:0/16:0/16:0/0:0) => 2-MLCL(16:0/16:0/16:0/0:0) (the change is not specified)
14. 2-MLCL(16:0/16:0/16:0/0:0) => CL(15:1(11Z)/15:1(9Z)/18:0/20:1(11Z)); catalysed by transacylase Taz1p (CENPK1137D_1833)

Proteins
Glycerol-3-phosphate O-acyltransferase 2 (GPT2, P36148); Glycerol-3-phosphate O-acyltransferase 1 (SCT1, P32784); acyl-CoA:lyso-phospholipid acyltransferase (ALE1, Q08548); Probable 1-acyl-sn-glycerol-3-phosphate acyltransferase (SLC1, P33333); Lipase 4 (TGL4, P36165); Lysophosphatidic acid:oleoyl-CoA acyltransferase 1 (LOA1, Q06508); Lipase 5 (TGL5, Q12043); CDP-diacylglycerol--glycerol-3-phosphate 3-phosphatidyltransferase (PGS1, P25578); Phosphatidate cytidylyltransferase, mitochondrial (TAM41, P53230); Phosphatidylglycerophosphatase GEP4, mitochondrial (GEP4, P38812); Protein UPS1, mitochondrial (UPS1, Q05776); Mitochondrial distribution and morphology protein 34 (MDM34, P53083); Phosphatidate cytidylyltransferase (CDS1, P38221); Mitochondrial distribution and morphology protein 35 (MDM35, O60200); Maintenance of mitochondrial morphology protein 1 (MMM1, P41800); Mitochondrial distribution and morphology protein 10 (MDM10, P18409); Mitochondrial distribution and morphology protein 12 (MDM12, Q92328); Cardiolipin synthase (CMP-forming) (CRD1, Q07560); lipase Cldp1 (CENPK1137D_3078, N1P9W4); transacylase Taz1p (CENPK1137D_1833, N1NWI7)

Metabolites
(2E)-Hexadecenoyl-CoA; 1-MLCL(0:0/16:0/16:0/16:0); 1-palmitoylglycerol 3-phosphate; 2-MLCL(16:0/16:0/16:0/0:0); CDP-DG(15:1(11Z)/15:1(9Z)); CDP-DG(18:0/20:1(11Z)); CL(15:1(11Z)/15:1(9Z)/18:0/20:1(11Z)); Coenzyme A; Cytidine monophosphate; Cytidine triphosphate; Glycerol 3-phosphate; Glycerone phosphate; Hydrogen Ion; NADP; NADPH; PA(15:1(11Z)/15:1(9Z)); PG(15:1(11Z)/15:1(9Z)); PGP(15:1(11Z)/15:1(9Z)); Palmityl-CoA; Phosphate; Pyrophosphate; Water

Summary
The biosynthesis of cardiolipin (CL) begins in the endoplasmic reticulum. Glycerone phosphate interacts with an NADPH resulting in the release of NADP and glycerol 3-phosphate. Glycerol 3-phosphate reacts with glycerol-3-phosphate O-acyltransferase resulting in the release of 1-acyl-sn-glycerol 3-phosphate (lysophosphatidic acid or LysoPA). The resulting compound reacts with an acyl-CoA via lysophosphatidate acyltransferase, resulting in the release of a phosphatidic acid (PA or 1,2-diacyl-sn-glycerol 3-phosphate). Phosphatidic acid is transported to the mitochondrial outer membrane. Once in, it gets transported into the mitochondrial inner membrane. The phosphatidic acid reacts with cytidine triphosphate through a phosphatidate cytidyltransferase resulting in the release of a CDP-diacylglycerol (CDP-DG). The resulting compound reacts with a glycerol 3-phosphate through a CDP-diacylglycerol-glycerol-3-phosphate 3-phosphatidyltransferase resulting in the release of cytidine monophosphate and phosphatidylglycerophosphate (PGP). PGP reacts with phosphatidylglycerophosphatase GEP4 resulting in the release of phosphatidylglycerol (PG). PG reacts with a CDP-DG through a cardiolipin synthase resulting in the release of CL and cytidine monophosphate. Cardiolipin remodelling begins with the removal of an acyl chain to form 1-monolysocardiolipin (1-MLCL) via the lipase Cld1p. This is followed by the enzyme Taz1p transferring an acyl chain from a phospholipid (e.g. phosphatidylcholine) to reform cardiolipin.